AGORA2 Helicobacter pylori CPY1962: Ubiquinone and other terpenoid-quinone biosynthesis
Organism: Helicobacter pylori CPY1962
19 reactions and 8 genes.
Reactions are grouped by the subsystem they have in other AGORA2 strains.

- 2-Demethylmenaquinone 8 + S-Adenosyl-L-methionine <=> S-Adenosyl-L-homocysteine + proton + Menaquinone 8 in the cytoplasm. S-adenosylmethione:2-demthylmenaquinone methyltransferase (menaquinone 8), encoded by 992016.3.83.peg. MetaNetX MNXR68360.
- chorismate => 3-[(1-Carboxyvinyl)oxy]benzoate + Water in the cytoplasm. Chorismate dehydratase, encoded by 992016.3.1169.peg.
- 3-[(1-Carboxyvinyl)oxy]benzoate + S-Adenosyl-L-methionine + Water => 6-Amino-6-deoxyfutalosine + Bicarbonate + L-methionine in the cytoplasm. Aminodeoxyfutalosine synthase, encoded by 992016.3.1087.peg.
- 6-Amino-6-deoxyfutalosine + Water => Futalosinate + Ammonium in the cytoplasm. Aminodeoxyfutalosine deaminase, encoded by 992016.3.323.peg.
- Futalosinate + Water => Dehypoxanthine futalosinate + Hypoxanthine in the cytoplasm. Futalosine hydrolase, encoded by 992016.3.323.peg.
- S-Adenosyl-L-methionine + Dehypoxanthine futalosinate => Cyclic dehypoxanthine futalosine + 5-Deoxyadenosine + proton + L-methionine in the cytoplasm. Dehypoxanthine futalosine:S-adenosyl-L-methionine oxidoreductase (cyclizing), encoded by 992016.3.1085.peg.
- Cyclic dehypoxanthine futalosine => 1,4-dihydroxy-6-naphthoate + D-Glyceraldehyde in the cytoplasm. 1,4-dihydroxy-6-naphthoate synthase (predicted reaction), encoded by 992016.3.387.peg.
- 1,4-dihydroxy-6-naphthoate + proton + all-trans-Octaprenyl diphosphate => 2-Demethylmenaquinol 8 + Carbon dioxide + Diphosphate in the cytoplasm. 1,4-dihydroxy-6-naphthoate octaprenyltransferase (predicted reaction), encoded by 992016.3.260.peg or 992016.3.822.peg.
- 2-Demethylmenaquinol 8 + S-Adenosyl-L-methionine => S-Adenosyl-L-homocysteine + proton + Menaquinol 8 in the cytoplasm. S-adenosylmethione:2-demthylmenaquinole methyltransferase (menaquinone 8) (EC 2.1.1.163), no gene assigned. MetaNetX MNXR710.
- 6-Amino-6-deoxyfutalosine + Water => Adenine + Dehypoxanthine futalosinate + proton in the cytoplasm. Aminodeoxyfutalosine nucleosidase, encoded by 992016.3.323.peg.
- chorismate => 4-hydroxybenzoate + Pyruvate in the cytoplasm. Chorismate pyruvate lyase (EC 4.1.3.40), no gene assigned. MetaNetX MNXR1161.
- 4-hydroxybenzoate + all-trans-Octaprenyl diphosphate => 3-Octaprenyl-4-hydroxybenzoate + Diphosphate in the cytoplasm. Hydroxybenzoate octaprenyltransferase (EC 2.5.1.39), no gene assigned. MetaNetX MNXR55621.
- 3-Octaprenyl-4-hydroxybenzoate + proton => 2-Octaprenylphenol + Carbon dioxide in the cytoplasm. Octaprenyl-hydroxybenzoate decarboxylase (EC 4.1.1.-), no gene assigned. MetaNetX MNXR3978.
- 2-Octaprenylphenol + 2 ATP + 3 Water + Nicotinamide adenine dinucleotide => 2-Octaprenyl-6-hydroxyphenol + 2 ADP + 3 proton + Nicotinamide adenine dinucleotide - reduced + 2 hydrogenphosphate in the cytoplasm. 2-Octaprenylphenol hydroxylase (anaerobic), no gene assigned. MetaNetX MNXR3981.
- 2-Octaprenyl-6-hydroxyphenol + S-Adenosyl-L-methionine => 2-Octaprenyl-6-methoxyphenol + S-Adenosyl-L-homocysteine + proton in the cytoplasm. 2-octaprenyl-6-hydroxyphenol methylase (EC 2.1.1.222, 2.1.1.64), no gene assigned. MetaNetX MNXR3953.
- 2-Octaprenyl-6-methoxyphenol + 2 ATP + 3 Water + Nicotinamide adenine dinucleotide => 2-Octaprenyl-6-methoxy-1,4-benzoquinol + 2 ADP + 3 proton + Nicotinamide adenine dinucleotide - reduced + 2 hydrogenphosphate in the cytoplasm. 2-octaprenyl-6-methoxyphenol hydroxylase (anaerobic) (EC 1.14.13.-), no gene assigned.
- 2-Octaprenyl-6-methoxy-1,4-benzoquinol + S-Adenosyl-L-methionine => 2-Octaprenyl-3-methyl-6-methoxy- 1,4-benzoquinol + S-Adenosyl-L-homocysteine + proton in the cytoplasm. 2-Octaprenyl-6-methoxy-benzoquinol methylase (EC 2.1.1.201), no gene assigned. MetaNetX MNXR69584.
- 2-Octaprenyl-3-methyl-6-methoxy- 1,4-benzoquinol + 2 ATP + 3 Water + Nicotinamide adenine dinucleotide => 2-Octaprenyl-3-methyl-5-hydroxy-6-methoxy-1,4-benzoquinol + 2 ADP + 3 proton + Nicotinamide adenine dinucleotide - reduced + 2 hydrogenphosphate in the cytoplasm. 2-Octaprenyl-3-methyl-6-methoxy-1,4-benzoquinol hydroxylase (anaerobic) (EC 1.14.13.-), no gene assigned. MetaNetX MNXR69587.
- 2-Octaprenyl-3-methyl-5-hydroxy-6-methoxy-1,4-benzoquinol + S-Adenosyl-L-methionine => S-Adenosyl-L-homocysteine + proton + Ubiquinol-8 in the cytoplasm. 3-Dimethylubiquinonol 3-methyltransferase (EC 2.1.1.64), no gene assigned. MetaNetX MNXR1632.

Genes: 992016.3.323.peg, 992016.3.1087.peg, 992016.3.83.peg, 992016.3.1169.peg, 992016.3.260.peg, 992016.3.822.peg, 992016.3.387.peg, 992016.3.1085.peg